Purine metabolism in Homo sapiens
Subsystem of blankName (saracardoso/Metabolic_Models), a genome-scale metabolic model of Homo sapiens. It holds 104 reactions and 138 genes.

1. MAR03998, EC 3.6.1.5, 3.6.1.6
   ADP + H2O → AMP + H+ + Pi  (cytosol)
   Genes: ENTPD2 or ENTPD1 or ENTPD3 or CANT1 or ENTPD5 or ENTPD8 or ENTPD4 or ENTPD6
   Evidence: PMID 11278936 Closed in the default model.

2. MAR04000, EC 4.6.1.1, 4.6.1.2
   ATP → cAMP + PPi  (cytosol)
   Genes: (GUCY1B1 and GUCY1A1) or GUCY2C or ADCY2 or GUCY2F or ADCY7 or ADCY4 or GUCY2D or ADCY3 or ADCY10 or GUCY1A2 or ADCY8 or NPR2 or ADCY9 or ADCY1 or NPR1 or ADCY5 or ADCY6
   Evidence: PMID 10966920, 15659711

3. MAR04014, EC 3.1.4.17
   cAMP + H2O → AMP + H+  (cytosol)
   Genes: PDE4A or PDE8A or PDE6C or PDE4C or PDE10A or PDE8B or PDE4D or PDE1A or PDE1B or PDE11A or PDE6A or PDE6B or IL18BP or PDE5A or PDE6H or PDE3B or PDE1C or PDE6D or PDE9A or PDE7B or PDE3A or PDE4B or PDE6G or PDE2A or PDE7A
   Evidence: PMID 10441464, 11368177, 14604994, 17324123, 3007144 Closed in the default model.

4. MAR04002, EC 2.7.4.3
   2 ADP → AMP + ATP  (cytosol)
   Genes: AK2 or AK6 or AK1 or AK7 or AK3 or AK5 or AK9 or AK4 or AK8 or TAF9
   Evidence: PMID 16798851, 1969292, 211388, 6182143, 6244157 Closed in the default model.

5. MAR04004, EC 2.7.4.3
   2 ADP → AMP + ATP  (mitochondria)
   Genes: AK2 or AK6 or AK1 or AK7 or AK3 or AK5 or AK9 or AK4 or AK8 or TAF9
   Evidence: PMID 16798851, 1969292, 211388, 6182143, 6244157 Closed in the default model.

6. MAR04010, EC 3.1.3.5
   AMP + H2O → adenosine + Pi  (cytosol)
   Genes: ACP3 or NT5C2 or NT5C1A or NT5C3A or NT5C or NT5E or NT5C3B or RBAK or NT5C1B or NT5M or NT5C1B-RDH14
   Evidence: PMID 1550832 Closed in the default model.

7. MAR04012, EC 2.7.1.20, 2.7.1.74
   adenosine + ATP → ADP + AMP + H+  (cytosol)
   Genes: ADK or DCK
   Evidence: PMID 132087, 3030413, 6315069

8. MAR04481, EC 3.5.4.4
   adenosine + H2O → inosine + NH3  (cytosol)
   Genes: ADA2 or ADA
   Evidence: PMID 15016824 Closed in the default model.

9. MAR04574, EC 2.4.2.1
   inosine + Pi ⇌ hypoxanthine + ribose-1-phosphate  (cytosol)
   Genes: PNP
   Evidence: PMID 2301, 37803

10. MAR04418, EC 2.4.2.8
   IMP + PPi ⇌ hypoxanthine + PRPP  (cytosol)
   Genes: HPRT1
   Evidence: PMID 16861950

11. MAR04519, EC 1.17.1.4
   H2O + hypoxanthine + NAD+ → H+ + NADH + xanthine  (cytosol)
   Genes: XDH
   Evidence: PMID 2713424, 8248161

12. MAR04646, EC 1.17.1.4
   H2O + NAD+ + xanthine → H+ + NADH + urate  (cytosol)
   Genes: XDH
   Evidence: PMID 11246119, 12632927 Closed in the default model.

13. MAR06602, EC 1.11.1.7
   H2O2 + urate → alloxan + 2 H+ + urea  (cytosol)
   Genes: PRDX6 or EPX or PXDN or PXDNL or LPO
   Evidence: PMID 10600166 Closed in the default model.

14. MAR06605
   H2O + urate radical ⇌ hydroxide + urate  (cytosol)
   Evidence: PMID 8325534

15. MAR06606
   ascorbate + urate radical ⇌ monodehydroascorbate + urate  (cytosol)
   Evidence: PMID 8325534

16. MAR06611, EC 1.7.3.3
   H2O + O2 + urate ⇌ 5-hydroxyisourate + H2O2  (cytosol)

17. MAR06610
   5-hydroxyisourate + H2O → allantoin + CO2  (cytosol)
   Evidence: PMID 8248161, 11342423

18. RE2591C (MAR03167), EC 2.5.1.18
   urate → H+ + urate radical  (cytosol)
   Evidence: PMID 8325534 Closed in the default model.

19. MAR06607
   H2O + urate radical → hydroxyl radical + urate  (cytosol) Closed in the default model.

20. MAR04649, EC 1.17.3.2
   H2O + O2 + xanthine → H2O2 + urate  (cytosol)
   Genes: XDH
   Evidence: PMID 16087479, 1643670, 16756494, 18600557, 8343533

21. MAR04663, EC 2.4.2.1
   Pi + xanthosine ⇌ ribose-1-phosphate + xanthine  (cytosol)
   Genes: PNP
   Evidence: PMID 2301, 37803

22. MAR04651, EC 2.4.2.15, 2.4.2.1
   guanosine + Pi ⇌ guanine + ribose-1-phosphate  (cytosol)
   Genes: PNP
   Evidence: PMID 2301, 37803

23. MAR04452, EC 2.4.2.8
   GMP + PPi ⇌ guanine + PRPP  (cytosol)
   Genes: HPRT1
   Evidence: PMID 15178494, 17081813, 7402756

24. MAR04518, EC 3.5.4.3
   guanine + H2O → NH3 + xanthine  (cytosol)
   Genes: GDA
   Evidence: PMID 10348987, 14342518, 16742482, 4821397, 4822729, 950009 Closed in the default model.

25. MAR04664, EC 2.4.2.22
   PRPP + xanthine → PPi + xanthosine-5-phosphate  (cytosol)
   Genes: HPRT1

26. MAR04046, EC 6.3.5.2
   ATP + glutamine + H2O + xanthosine-5-phosphate → AMP + glutamate + GMP + 2 H+ + PPi  (cytosol)
   Genes: GMPS
   Evidence: PMID 3436958, 6260205, 8089153 Closed in the default model.

27. MAR04020, EC 2.7.4.8
   ADP + GDP ⇌ ATP + GMP  (cytosol)
   Genes: GUK1
   Evidence: PMID 8663313

28. MAR04419, EC 1.7.1.7
   GMP + H+ + NADPH → IMP + NADP+ + NH3  (cytosol)
   Genes: GMPR2 or GMPR
   Evidence: PMID 12009299, 12669231 Closed in the default model.

29. MAR04040, EC 1.1.1.205
   H2O + IMP + NAD+ → H+ + NADH + xanthosine-5-phosphate  (cytosol)
   Genes: IMPDH1 or IMPDH2
   Evidence: PMID 4371273

30. MAR04453, EC 6.3.4.1
   ATP + NH3 + xanthosine-5-phosphate → AMP + GMP + H+ + PPi  (cytosol)
   Genes: GMPS
   Evidence: PMID 6260205, 6698284, 7559506, 7706277, 8089153

31. MAR04449, EC 3.1.3.5
   GMP + H2O → guanosine + Pi  (cytosol)
   Genes: ACP3 or NT5C2 or NT5C1A or NT5C3A or NT5C or NT5E or NT5C3B or RBAK or NT5C1B or NT5M or NT5C1B-RDH14
   Evidence: PMID 10899995 Closed in the default model.

32. MAR04705, EC 3.1.3.5
   H2O + xanthosine-5-phosphate → Pi + xanthosine  (cytosol)
   Genes: ACP3 or NT5C2 or NT5C1A or NT5C3A or NT5C or NT5E or NT5C3B or RBAK or NT5C1B or NT5M or NT5C1B-RDH14
   Evidence: PMID 11690631, 17405878, 6284244, 7999131 Closed in the default model.

33. MAR04042, EC 6.3.4.4
   aspartate + GTP + IMP → adenylosuccinate + GDP + 2 H+ + Pi  (cytosol)
   Genes: ADSS2 or ADSS1
   Evidence: PMID 1592113

34. MAR04412, EC 4.3.2.2
   AMP + fumarate ⇌ adenylosuccinate  (cytosol)
   Genes: TNRC6B or ADSL
   Evidence: PMID 1872474

35. MAR04417, EC 3.1.3.5
   H2O + IMP → inosine + Pi  (cytosol)
   Genes: ACP3 or NT5C2 or NT5C1A or NT5C3A or NT5C or NT5E or NT5C3B or RBAK or NT5C1B or NT5M or NT5C1B-RDH14
   Evidence: PMID 11690631, 7999131 Closed in the default model.

36. Insosine Kinase (MAR08975)
   ATP + inosine → ADP + H+ + IMP  (cytosol) Closed in the default model.

37. MAR04603, EC 2.4.2.1, 2.4.2.4
   2-deoxy-D-ribose-1-phosphate + guanine → deoxyguanosine + Pi  (cytosol)
   Genes: TYMP or PNP
   Evidence: PMID 2301, 37803 Closed in the default model.

38. MAR04600, EC 2.7.1.113
   ATP + deoxyguanosine → ADP + dGMP + H+  (cytosol)
   Genes: DGUOK
   Evidence: PMID 15748706

39. MAR04602, EC 3.1.3.5
   dGMP + H2O → deoxyguanosine + Pi  (cytosol)
   Genes: ACP3 or NT5C2 or NT5C1A or NT5C3A or NT5C or NT5E or NT5C3B or RBAK or NT5C1B or NT5M or NT5C1B-RDH14
   Evidence: PMID 11690631, 17405878, 6284244, 7999131

40. MAR05353, EC 2.7.4.8
   ADP + dGDP ⇌ ATP + dGMP  (cytosol)
   Genes: GUK1
   Evidence: PMID 164875, 211390, 3024975, 4307347, 5552394

41. MAR04085, EC 2.4.2.7
   AMP + PPi ⇌ adenine + PRPP  (cytosol)
   Genes: APRT
   Evidence: PMID 6778226, 692402

42. MAR04695, EC 2.4.2.1, 2.4.2.4
   2-deoxy-D-ribose-1-phosphate + adenine → deoxyadenosine + Pi  (cytosol)
   Genes: TYMP or PNP
   Evidence: PMID 2301, 37803 Closed in the default model.

43. MAR04694, EC 3.5.4.4
   deoxyadenosine + H2O → deoxyinosine + NH3  (cytosol)
   Genes: ADA2 or ADA
   Evidence: PMID 12381379, 4625871, 9388 Closed in the default model.

44. MAR04709, EC 2.4.2.1, 2.4.2.4
   2-deoxy-D-ribose-1-phosphate + hypoxanthine ⇌ deoxyinosine + Pi  (cytosol)
   Genes: TYMP or PNP
   Evidence: PMID 2301, 37803

45. MAR09797
   adenine + H2O → hypoxanthine + NH3  (cytosol) Closed in the default model.

46. MAR04520, EC 1.17.3.2
   H2O + hypoxanthine + O2 → H2O2 + xanthine  (cytosol)
   Genes: XDH
   Evidence: PMID 11993848, 1643670, 3010873, 8343533 Closed in the default model.

47. MAR04406, EC 2.4.2.14
   glutamine + H2O + PRPP → 5-phosphoribosylamine + glutamate + PPi  (cytosol)
   Genes: PPAT
   Evidence: PMID 447621, 8380692

48. MAR04799, EC 6.3.4.13
   5-phosphoribosylamine + ATP + glycine → ADP + GAR + H+ + Pi  (cytosol)
   Genes: GART
   Evidence: PMID 8299947

49. Adenosine Kinase (MAR07754)
   adenosine + GTP → AMP + GDP + H+  (cytosol)
   Evidence: PMID 16816105, 17403938 Closed in the default model.

50. Adenosine Kinase (MAR07803)
   adenosine + dGTP → AMP + dGDP + H+  (cytosol)
   Evidence: PMID 16816105, 17403938 Closed in the default model.

51. MAR04573, EC 2.7.1.40
   dGDP + H+ + PEP → dGTP + pyruvate  (cytosol)
   Genes: PKM or PKLR
   Evidence: PMID 1009117, 7154942 Closed in the default model.

52. MAR04570, EC 2.7.4.6
   ADP + dGTP → ATP + dGDP  (cytosol)
   Genes: NME1-NME2 or NME3 or NME4 or NME5 or NME7 or NME6 or NME1 or NME2
   Evidence: PMID 11768308, 2546816, 2832402 Closed in the default model.

53. MAR04081, EC 3.1.3.5
   AMP + H2O → adenosine + Pi  (extracellular)
   Genes: ACP3 or NT5C2 or NT5C1A or NT5C3A or NT5C or NT5E or NT5C3B or RBAK or NT5C1B or NT5M or NT5C1B-RDH14
   Evidence: PMID 1550832 Closed in the default model.

54. MAR04482, EC 3.5.4.4
   adenosine + H2O → inosine + NH3  (extracellular)
   Genes: ADA2 or ADA
   Evidence: PMID 15016824 Closed in the default model.

55. MAR04082, EC 3.1.3.5
   AMP + H2O → adenosine + Pi  (mitochondria)
   Genes: ACP3 or NT5C2 or NT5C1A or NT5C3A or NT5C or NT5E or NT5C3B or RBAK or NT5C1B or NT5M or NT5C1B-RDH14
   Evidence: PMID 1550832 Closed in the default model.

56. MAR04022, EC 4.6.1.1, 4.6.1.2
   GTP → cGMP + PPi  (cytosol)
   Genes: (GUCY1B1 and GUCY1A1) or GUCY2C or ADCY2 or GUCY2F or ADCY7 or ADCY4 or GUCY2D or ADCY3 or ADCY10 or GUCY1A2 or ADCY8 or NPR2 or ADCY9 or ADCY1 or NPR1 or ADCY5 or ADCY6
   Evidence: PMID 11952099

57. MAR04048, EC 3.1.4.17, 3.1.4.35
   cGMP + H2O → GMP + H+  (cytosol)
   Genes: PDE4A or PDE8A or PDE6C or PDE4C or PDE10A or PDE8B or PDE4D or PDE1A or PDE1B or PDE11A or PDE6A or PDE6B or IL18BP or PDE5A or PDE6H or PDE3B or PDE1C or PDE6D or PDE9A or PDE7B or PDE3A or PDE4B or PDE6G or PDE2A or PDE7A
   Evidence: PMID 14604994 Closed in the default model.

58. MAR04080, EC 3.5.4.17, 3.5.4.6
   AMP + H2O → IMP + NH3  (cytosol)
   Genes: AMPD2 or AMPD1 or AMPD3
   Evidence: PMID 12482028, 7034783 Closed in the default model.

59. MAR04086, EC 2.4.2.7
   AMP + PPi ⇌ adenine + PRPP  (extracellular)
   Genes: APRT
   Evidence: PMID 6778226, 692402

60. MAR04134, EC 3.6.1.5, 3.6.1.6, 3.6.1.42
   GDP + H2O → GMP + H+ + Pi  (extracellular)
   Genes: ENTPD2 or ENTPD1 or ENTPD3 or CANT1 or ENTPD5 or ENTPD8 or ENTPD4 or ENTPD6
   Evidence: PMID 8529670

61. MAR04450, EC 3.1.3.5
   GMP + H2O → guanosine + Pi  (extracellular)
   Genes: ACP3 or NT5C2 or NT5C1A or NT5C3A or NT5C or NT5E or NT5C3B or RBAK or NT5C1B or NT5M or NT5C1B-RDH14
   Evidence: PMID 10899995

62. MAR04135, EC 2.7.4.8
   ADP + GDP ⇌ ATP + GMP  (mitochondria)
   Genes: GUK1
   Evidence: PMID 8663313

63. MAR04451, EC 2.7.1.73
   ADP + GMP + H+ → ATP + guanosine  (mitochondria)

64. MAR04168, EC 3.6.1.19, 3.6.1.8
   GTP + H2O → GMP + H+ + PPi  (cytosol)
   Genes: ITPA
   Evidence: PMID 11278832, 4310599 Closed in the default model.

65. MAR04171, EC 2.7.1.40
   GDP + H+ + PEP → GTP + pyruvate  (cytosol)
   Genes: PKM or PKLR
   Evidence: PMID 1009117, 7154942 Closed in the default model.

66. MAR04290, EC 3.6.1.5
   H2O + ITP → H+ + IDP + Pi  (extracellular)
   Genes: ENTPD1 or ENTPD3 or ENTPD8
   Evidence: PMID 15652174, 16752921, 17095758 Closed in the default model.

67. MAR04486, EC 2.7.1.1
   glucose + ITP → glucose-6-phosphate + H+ + IDP  (cytosol)
   Genes: HKDC1 or HK1 or HK2 or HK3
   Evidence: PMID 16906315, 7061426, 7150652, 8717435 Closed in the default model.

68. MAR04488, EC 2.7.1.1
   fructose + ITP → fructose-6-phosphate + H+ + IDP  (cytosol)
   Genes: HKDC1 or HK1 or HK2 or HK3
   Evidence: PMID 16906315, 7061426, 7150652, 8717435 Closed in the default model.

69. MAR04492, EC 2.7.1.1
   ITP + mannose → H+ + IDP + mannose-6-phosphate  (cytosol)
   Genes: HKDC1 or HK1 or HK2 or HK3
   Evidence: PMID 16906315, 7061426, 7150652, 8717435 Closed in the default model.

70. MAR04495, EC 2.7.1.1
   glucosamine + ITP → glucosamine-6-phosphate + H+ + IDP  (cytosol)
   Genes: HKDC1 or HK1 or HK2 or HK3
   Evidence: PMID 16906315, 7061426, 7150652, 8717435 Closed in the default model.

71. MAR04611, EC 1.17.4.1
   ATP + thioredoxin → dATP + H2O + oxidized thioredoxin  (cytosol)
   Genes: (RRM2B and TXN2 and RRM1 and RRM2) or (RRM2B and TXN and RRM1 and RRM2)
   Evidence: PMID 6121703, 8074691

72. MAR04487, EC 2.7.1.1
   dATP + glucose → dADP + glucose-6-phosphate + H+  (cytosol)
   Genes: HKDC1 or HK1 or HK2 or HK3
   Evidence: PMID 16906315, 7061426, 7150652, 8717435 Closed in the default model.

73. MAR04421, EC 2.7.1.40
   dADP + H+ + PEP → dATP + pyruvate  (cytosol)
   Genes: PKM or PKLR
   Evidence: PMID 1009117, 7154942 Closed in the default model.

74. MAR04489, EC 2.7.1.1
   dATP + fructose → dADP + fructose-6-phosphate + H+  (cytosol)
   Genes: HKDC1 or HK1 or HK2 or HK3
   Evidence: PMID 16906315, 7061426, 7150652, 8717435 Closed in the default model.

75. MAR04480, EC 2.7.4.11, 2.7.4.3
   ADP + dADP ⇌ ATP + dAMP  (cytosol)
   Genes: AK2 or ACADVL or AK6 or ACOX3 or AK1 or ACADM or AK7 or AK3 or ACAD8 or AK5 or AK9 or AK4 or AK8 or ACAD9
   Evidence: PMID 11768308

76. MAR04632, EC 3.1.3.5
   dAMP + H2O → deoxyadenosine + Pi  (cytosol)
   Genes: ACP3 or NT5C2 or NT5C1A or NT5C3A or NT5C or NT5E or NT5C3B or RBAK or NT5C1B or NT5M or NT5C1B-RDH14
   Evidence: PMID 11690631, 17405878, 6284244, 7999131 Closed in the default model.

77. MAR04493, EC 2.7.1.1
   dATP + mannose → dADP + H+ + mannose-6-phosphate  (cytosol)
   Genes: HKDC1 or HK1 or HK2 or HK3
   Evidence: PMID 16906315, 7061426, 7150652, 8717435

78. MAR04496, EC 2.7.1.1
   dATP + glucosamine → dADP + glucosamine-6-phosphate + H+  (cytosol)
   Genes: HKDC1 or HK1 or HK2 or HK3
   Evidence: PMID 16906315, 7061426, 7150652, 8717435

79. MAR04044, EC 2.7.4.6
   ADP + dATP → ATP + dADP  (cytosol)
   Genes: NME1-NME2 or NME3 or NME4 or NME5 or NME7 or NME6 or NME1 or NME2
   Evidence: PMID 11768308 Closed in the default model.

80. MAR04612, EC 1.17.4.1
   ADP + thioredoxin → dADP + H2O + oxidized thioredoxin  (cytosol)
   Genes: (RRM2B and TXN2 and RRM1 and RRM2) or (RRM2B and TXN and RRM1 and RRM2)
   Evidence: PMID 6121703, 8074691

81. MAR04614, EC 1.17.4.1
   GTP + thioredoxin → dGTP + H2O + oxidized thioredoxin  (cytosol)
   Genes: (RRM2B and TXN2 and RRM1 and RRM2) or (RRM2B and TXN and RRM1 and RRM2)
   Evidence: PMID 6121703, 8074691

82. MAR04615, EC 1.17.4.1
   GDP + thioredoxin → dGDP + H2O + oxidized thioredoxin  (cytosol)
   Genes: (RRM2B and TXN2 and RRM1 and RRM2) or (RRM2B and TXN and RRM1 and RRM2)
   Evidence: PMID 6121703, 8074691

83. MAR04617, EC 1.17.4.1
   CTP + thioredoxin → dCTP + H2O + oxidized thioredoxin  (cytosol)
   Genes: (RRM2B and TXN2 and RRM1 and RRM2) or (RRM2B and TXN and RRM1 and RRM2)
   Evidence: PMID 6121703, 8074691

84. MAR04618, EC 1.17.4.1
   thioredoxin + UTP → dUTP + H2O + oxidized thioredoxin  (cytosol)
   Genes: (RRM2B and TXN2 and RRM1 and RRM2) or (RRM2B and TXN and RRM1 and RRM2)
   Evidence: PMID 6121703, 8074691

85. MAR04619, EC 1.17.4.1
   CDP + thioredoxin → dCDP + H2O + oxidized thioredoxin  (cytosol)
   Genes: (RRM2B and TXN2 and RRM1 and RRM2) or (RRM2B and TXN and RRM1 and RRM2)
   Evidence: PMID 6121703, 8074691

86. MAR04621, EC 1.17.4.1
   thioredoxin + UDP → dUDP + H2O + oxidized thioredoxin  (cytosol)
   Genes: (RRM2B and TXN2 and RRM1 and RRM2) or (RRM2B and TXN and RRM1 and RRM2)
   Evidence: PMID 6121703, 8074691

87. MAR04804, EC 4.1.1.21
   5-phosphoribosyl-4-carboxy-5-aminoimidazole + H+ ⇌ AIR + CO2  (cytosol)
   Genes: PAICS
   Evidence: PMID 4772278

88. MAR04808, EC 6.3.5.3
   ATP + glutamine + H2O + N-formyl-GAR → 5-phosphoribosylformylglycinamidine + ADP + glutamate + H+ + Pi  (cytosol)
   Genes: PFAS
   Evidence: PMID 6722784

89. MAR04802, EC 6.3.3.1
   5-phosphoribosylformylglycinamidine + ATP → ADP + AIR + 2 H+ + Pi  (cytosol)
   Genes: GART
   Evidence: PMID 4084560

90. MAR04810, EC 6.3.2.6
   5-phosphoribosyl-4-carboxy-5-aminoimidazole + aspartate + ATP → ADP + H+ + Pi + SAICAR  (cytosol)
   Genes: PAICS
   Evidence: PMID 17224163

91. MAR04812, EC 4.3.2.2
   AICAR + fumarate ⇌ SAICAR  (cytosol)
   Genes: TNRC6B or ADSL
   Evidence: PMID 1872474

92. MAR04814, EC 2.1.2.3
   10-formyl-THF + AICAR → FAICAR + THF  (cytosol)
   Genes: ATIC
   Evidence: PMID 11381136 Closed in the default model.

93. MAR04038, EC 3.5.4.10
   FAICAR → H2O + IMP  (cytosol)
   Genes: ATIC
   Evidence: PMID 8567683, 9332377 Closed in the default model.

94. MAR05301, EC 2.7.1.48
   GTP + uridine → GDP + H+ + UMP  (cytosol)
   Genes: UCK1 or UCK2 or UCKL1 Closed in the default model.

95. MAR06603, EC 1.11.1.7
   H2O2 + urate → alloxan + 2 H+ + urea  (extracellular)
   Genes: PRDX6 or EPX or PXDN or PXDNL or LPO
   Evidence: PMID 10600166 Closed in the default model.

96. MAR07144, EC 3.6.1.13, 3.6.1.53
   ADP-ribose + H2O → AMP + 2 H+ + ribose-5-phosphate  (cytosol)
   Genes: TRPM2 or NUDT5 or ADPRM or NUDT9 Closed in the default model.

97. MAR08755, EC 1.17.3.2
   H2O + hypoxanthine + O2 → H2O2 + xanthine  (peroxisome)
   Genes: XDH Closed in the default model.

98. MAR04648, EC 1.17.1.4
   H2O + NAD+ + xanthine → H+ + NADH + urate  (peroxisome)
   Genes: XDH
   Evidence: PMID 11246119, 12632927 Closed in the default model.

99. MAR04650, EC 1.17.3.2
   H2O + O2 + xanthine → H2O2 + urate  (peroxisome)
   Genes: XDH
   Evidence: PMID 16087479, 1643670, 16756494, 18600557, 8343533 Closed in the default model.

100. MAR04016, EC 2.7.4.6
   ADP + GTP → ATP + GDP  (cytosol)
   Genes: NME1-NME2 or NME3 or NME4 or NME5 or NME7 or NME6 or NME1 or NME2
   Evidence: PMID 11768308 Closed in the default model.

101. MAR04018, EC 2.7.4.6
   ADP + GTP → ATP + GDP  (mitochondria)
   Genes: NME1-NME2 or NME3 or NME4 or NME5 or NME7 or NME6 or NME1 or NME2
   Evidence: PMID 11768308 Closed in the default model.

102. MAR04291, EC 2.7.4.6
   ADP + ITP → ATP + IDP  (cytosol)
   Genes: NME1-NME2 or NME3 or NME4 or NME5 or NME7 or NME6 or NME1 or NME2
   Evidence: PMID 11768308 Closed in the default model.

103. MAR04420, EC 2.7.4.6
   ADP + dATP → ATP + dADP  (mitochondria)
   Genes: NME1-NME2 or NME3 or NME4 or NME5 or NME7 or NME6 or NME1 or NME2
   Evidence: PMID 11768308

104. MAR04572, EC 2.7.4.6
   ADP + dGTP → ATP + dGDP  (mitochondria)
   Genes: NME1-NME2 or NME3 or NME4 or NME5 or NME7 or NME6 or NME1 or NME2
   Evidence: PMID 11768308, 2546816, 2832402

Genes: ENTPD2, ENTPD1, ENTPD3, CANT1, ENTPD5, ENTPD8, ENTPD4, ENTPD6, GUCY1B1, GUCY1A1, GUCY2C, ADCY2, GUCY2F, ADCY7, ADCY4, GUCY2D, ADCY3, ADCY10, GUCY1A2, ADCY8, NPR2, ADCY9, ADCY1, NPR1, ADCY5, ADCY6, AK2, AK6, AK1, AK7, AK3, AK5, AK9, AK4, AK8, TAF9, ACP3, NT5C2, NT5C1A, NT5C3A, NT5C, NT5E, NT5C3B, RBAK, NT5C1B, NT5M, NT5C1B-RDH14, ADK, DCK, PDE4A, PDE8A, PDE6C, PDE4C, PDE10A, PDE8B, PDE4D, PDE1A, PDE1B, PDE11A, PDE6A, PDE6B, IL18BP, PDE5A, PDE6H, PDE3B, PDE1C, PDE6D, PDE9A, PDE7B, PDE3A, PDE4B, PDE6G, PDE2A, PDE7A, GUK1, ATIC, IMPDH1, IMPDH2, ADSS2, ADSS1, GMPS, AMPD2, AMPD1, AMPD3, APRT, ITPA, PKM, PKLR, PPAT, TNRC6B, ADSL, HPRT1, GMPR2, GMPR, ACADVL, ACOX3, ACADM, ACAD8, ACAD9, ADA2, ADA, HKDC1, HK1, HK2, HK3, GDA, XDH, PNP, DGUOK, TYMP, RRM2B, TXN2, RRM1, RRM2, TXN, GART, PAICS, PFAS, UCK1, UCK2, UCKL1, PRDX6, EPX, PXDN, PXDNL, LPO, TRPM2, NUDT5, ADPRM, NUDT9, NME1-NME2, NME3, NME4, NME5, NME7, NME6, NME1, NME2